One subsystem of NP_bin_25_pep (JianfengLiu1/Biohydrogen_GEMs_iMeta), a genome-scale metabolic model of an organism or community that the file does not name: 7 reactions and 6 genes.
The model file names no subsystems; reactions are grouped by the subsystem or pathway that their identifiers have in BiGG, VMH, KEGG or MetaCyc, so a group may be only a fragment of its pathway.

reaction | equation | compartment | EC | gene rule | PMID
Acetaldehyde dehydrogenase (acetylating) | Acetaldehyde + Coenzyme A + Nicotinamide adenine dinucleotide <-> Acetyl-CoA + H+ + Nicotinamide adenine dinucleotide - reduced | cytosol | 1.2.1.10 | NP_bin_25_GM000500 | -
Succinyl-CoA:acetate CoA transferase | Acetate + Succinyl-CoA <-> Acetyl-CoA + Succinate | cytosol | 2.8.3.18 | - | -
Acetate kinase | Acetate + ATP <-> Acetyl phosphate + ADP | cytosol | 2.7.2.1, 2.7.2.15 | - | -
2-alpha-Hydroxyethylthiamine diphosphate lipoamide | Hydroxy ethyl Thiamin diphosphate + Lipoamide <-> S-Acetyldihydrolipoamide + Thiamine diphosphate | cytosol | - | NP_bin_25_GM000977 | -
Sodium transport out via ABC system | ATP [cytosol] + H2O [cytosol] + Sodium [cytosol] -> ADP [cytosol] + H+ [cytosol] + Sodium [extracellular space] + Phosphate [cytosol] | several | 3.6.3.15, 3.6.3.7 | NP_bin_25_GM001206 | -
Oxaloacetate decarboxylase | H+ + Oxaloacetate -> CO2 + Pyruvate | cytosol | 1.1.1.38, 1.1.1.40, 4.1.1.3 | NP_bin_25_GM000191 | -
Pyruvate formate lyase | Coenzyme A + Pyruvate -> Acetyl-CoA + Formate | cytosol | 2.3.1.54 | NP_bin_25_GM001762 or NP_bin_25_GM001763 or (NP_bin_25_GM001762 and NP_bin_25_GM001763) | -

Subsystem: Pyruvate metabolism